Pathway: Metabolic pathways - Salmonella enterica subsp. enterica serovar Newport SL254 (part 9 of 10)
KEGG pathway see01100
Organism: Salmonella enterica subsp. enterica serovar Newport SL254 (Prokaryotes > Bacteria > Enterobacteria > Salmonella)
The steps and any description are KEGG's general ones. This genome's genes are matched to them by orthology.

Further reactions:
  Pyridoxamine phosphate <=> Pyridoxamine. ATP + Pyridoxamine <=> ADP + Pyridoxamine phosphate (R02493, EC 2.7.1.35). Catalysed by pyridoxine kinase: SNSL254_A1560, SNSL254_A2629.
  D-Glucono-1,5-lactone <=> D-Glucose. D-Glucose + Ubiquinone <=> D-Glucono-1,5-lactone + Ubiquinol (R06620, EC 1.1.5.2). Catalysed by quinoprotein glucose dehydrogenase: gcd (SNSL254_A0185).
  D-Gluconic acid <=> 6-Phospho-D-gluconate. ATP + D-Gluconic acid <=> ADP + 6-Phospho-D-gluconate (R01737, EC 2.7.1.12). Catalysed by gluconokinase: aroK (SNSL254_A3809), aroK (SNSL254_A4833).
  2-Dehydro-3-deoxy-D-gluconate <=> (4S)-4,6-Dihydroxy-2,5-dioxohexanoate. 2-Dehydro-3-deoxy-D-gluconate + NAD+ <=> (4S)-4,6-Dihydroxy-2,5-dioxohexanoate + NADH + H+ (R01542, EC 1.1.1.127). Catalysed by 2-dehydro-3-deoxy-D-gluconate 5-dehydrogenase: kduD (SNSL254_A3248).
  O-Phospho-L-serine <=> L-Cysteine. O-Phospho-L-serine + Hydrogen sulfide <=> L-Cysteine + Orthophosphate (R07274, EC 2.5.1.47). Catalysed by cysteine synthase: SNSL254_A0507, cysK.
  Thiamine <=> Thiamin monophosphate. ATP + Thiamine <=> ADP + Thiamin monophosphate (R02134, EC 2.7.1.89). Catalysed by thiamine kinase: thiK (SNSL254_A1307).
  Thymine <=> Thymidine. Thymidine + Orthophosphate <=> Thymine + 2-Deoxy-D-ribose 1-phosphate (R01570, EC 2.4.2.2, 2.4.2.4). Catalysed by thymidine phosphorylase: deoA (SNSL254_A4924); purine/pyrimidine-nucleoside phosphorylase: SNSL254_A0434.
  Thymidine <=> dTMP. ATP + Thymidine <=> ADP + dTMP (R01567, EC 2.7.1.21). Catalysed by thymidine kinase: tdk (SNSL254_A1877).
  dTTP <=> dTMP. dTTP + H2O <=> dTMP + Diphosphate (R11323, EC 3.6.1.9, 3.6.1.-). Catalysed by nucleoside triphosphate diphosphatase: SNSL254_A3170; nucleoside triphosphate pyrophosphatase: maf.
  dTMP <=> Thymine. dTMP + H2O <=> Thymine + 2-Deoxy-D-ribose 1-phosphate (R12956, EC 3.2.2.10). Catalysed by pyrimidine/purine-5'-nucleotide nucleosidase: SNSL254_A3192.
  Thymidine <=> dTMP. dTMP + H2O <=> Thymidine + Orthophosphate (R01569, EC 3.1.3.5, 3.1.3.89, 3.1.3.-). Catalysed by 5'-nucleotidase: SNSL254_A0740; 5'/3'-nucleotidase: surE; 5'-deoxynucleotidase: SNSL254_A2517; pyrimidine 5'-nucleotidase: yjjG; 5'-nucleotidase / UDP-sugar diphosphatase: SNSL254_A0547.
  7,8-Diaminononanoate <=> 8-Amino-7-(carboxyamino)nonanoate. 7,8-Diaminononanoate + CO2 <=> 8-Amino-7-(carboxyamino)nonanoate (R12933, EC 6.3.3.3). Catalysed by dethiobiotin synthetase: bioD, bioD2.
  3-Hydroxypimeloyl-CoA <=> 3-Oxopimeloyl-CoA. 3-Hydroxypimeloyl-CoA + NAD+ <=> 3-Oxopimeloyl-CoA + NADH + H+ (R05305, EC 1.1.1.35). Catalysed by 3-hydroxyacyl-CoA dehydrogenase / enoyl-CoA hydratase / 3-hydroxybutyryl-CoA epimerase: fadJ; 3-hydroxyacyl-CoA dehydrogenase / enoyl-CoA hydratase / 3-hydroxybutyryl-CoA epimerase / enoyl-CoA isomerase: fadB.
  3-Oxopimeloyl-CoA <=> Glutaryl-CoA. 3-Oxopimeloyl-CoA + CoA <=> Glutaryl-CoA + Acetyl-CoA (R05586, EC 2.3.1.16). Catalysed by acetyl-CoA acyltransferase: fadI, fadA.
  Biotin <=> Biotinyl-5'-AMP. ATP + Biotin <=> Diphosphate + Biotinyl-5'-AMP (R01074, EC 6.3.4.15). Catalysed by BirA family transcriptional regulator, biotin operon repressor / biotin---[acetyl-CoA-carboxylase] ligase: SNSL254_A4471.
  Biotinyl-5'-AMP <=> Holo-[carboxylase]. Biotinyl-5'-AMP + Apo-[carboxylase] <=> AMP + Holo-[carboxylase] (R05145, EC 6.3.4.15). Catalysed by BirA family transcriptional regulator, biotin operon repressor / biotin---[acetyl-CoA-carboxylase] ligase: SNSL254_A4471.
  Allantoate <=> (S)-Ureidoglycine. Allantoate + H2O <=> (S)-Ureidoglycine + Ammonia + CO2 (R02423, EC 3.5.3.9). Catalysed by allantoate deiminase: allC (SNSL254_A0580).
  (S)-Ureidoglycine <=> (S)-Ureidoglycolate. (S)-Ureidoglycine + H2O <=> (S)-Ureidoglycolate + Ammonia (R05554, EC 3.5.3.26). Catalysed by (S)-ureidoglycine aminohydrolase: SNSL254_A0579.
  (S)-Ureidoglycolate <=> Urea. (S)-Ureidoglycolate <=> Glyoxylate + Urea (R00776, EC 4.3.2.3). Catalysed by ureidoglycolate lyase: allA (SNSL254_A0569).
  HCO3- <=> CO2. HCO3- + H+ <=> CO2 + H2O (R10092, EC 4.2.1.1). Catalysed by carbonic anhydrase: SNSL254_A0187.
  (S)-Ureidoglycolate <=> Oxalureate. (S)-Ureidoglycolate + NAD+ <=> Oxalureate + NADH + H+ (R02935, EC 1.1.1.350). Catalysed by ureidoglycolate dehydrogenase (NAD+): allD (SNSL254_A0581).
  (S)-Ureidoglycolate <=> Oxalureate. (S)-Ureidoglycolate + NADP+ <=> Oxalureate + NADPH + H+ (R02936, EC 1.1.1.154). Catalysed by ureidoglycolate dehydrogenase (NAD+): allD.
  Starch <=> Dextrin. Starch <=> Dextrin + Maltose (R02112, EC 3.2.1.1). Catalysed by alpha-amylase: SNSL254_A2125, SNSL254_A3942.
  Maltodextrin <=> Maltose. Maltodextrin + H2O <=> Maltose (R11262, EC 3.2.1.1). Catalysed by alpha-amylase: SNSL254_A2125, SNSL254_A3942.
  Maltose <=> D-Glucose. Maltose + H2O <=> 2 D-Glucose (R00028, EC 3.2.1.20). Catalysed by alpha-glucosidase: SNSL254_A0446.
  Maltose <=> D-Glucose. Amylose + n D-Glucose <=> n Maltose (R05196, EC 2.4.1.25). Catalysed by 4-alpha-glucanotransferase: malQ.
  Tetrahydrobiopterin <=> 7,8-Dihydrobiopterin. Tetrahydrobiopterin + NADP+ <=> 7,8-Dihydrobiopterin + NADPH + H+ (R11765, EC 1.5.1.3). Catalysed by dihydrofolate reductase: folA.
  O-Acetyl-L-serine <=> S-Sulfo-L-cysteine. O-Acetyl-L-serine + Thiosulfate <=> S-Sulfo-L-cysteine + Acetate (R03132, EC 2.5.1.144). Catalysed by S-sulfo-L-cysteine synthase (O-acetyl-L-serine-dependent): cysM (SNSL254_A2634).
  Naringenin <=> Naringenin 7-O-beta-D-glucoside. Naringenin 7-O-beta-D-glucoside + H2O <=> Naringenin + beta-D-Glucose (R13081, EC 3.2.1.21). Catalysed by beta-glucosidase: SNSL254_A2355.
  N-Acetylneuraminate <=> N-Acetyl-D-mannosamine. N-Acetylneuraminate <=> N-Acetyl-D-mannosamine + Pyruvate (R01811, EC 4.1.3.3). Catalysed by N-acetylneuraminate lyase: nanA (SNSL254_A3602).
  (S)-4-Hydroxymandelonitrile <=> Dhurrin. Dhurrin + H2O <=> (S)-4-Hydroxymandelonitrile + beta-D-Glucose (R10035, EC 3.2.1.21). Catalysed by beta-glucosidase: SNSL254_A2355.
  Galactosylceramide <=> Sulfatide. Sulfatide + H2O <=> Galactosylceramide + Sulfate (R04856, EC 3.1.6.1). Catalysed by arylsulfatase: SNSL254_A0039, SNSL254_A3371.
  Reduced FMN <=> Prenylated FMNH2. Dimethylallyl phosphate + Reduced FMN <=> Prenylated FMNH2 + Orthophosphate (R11225, EC 2.5.1.129). Catalysed by flavin prenyltransferase: SNSL254_A2544, kpdB.
  2-Hydroxyhepta-2,4-dienedioate <=> 2,4-Dihydroxyhept-2-enedioate. 2-Hydroxyhepta-2,4-dienedioate + H2O <=> 2,4-Dihydroxyhept-2-enedioate (R06897, EC 4.2.1.-). Catalysed by 2-oxo-hept-3-ene-1,7-dioate hydratase: hpaH (SNSL254_A1200).
  2-Oxohept-3-enedioate <=> 2,4-Dihydroxyhept-2-enedioate. 2-Oxohept-3-enedioate + H2O <=> 2,4-Dihydroxyhept-2-enedioate (R04132, EC 4.2.1.-). Catalysed by 2-oxo-hept-3-ene-1,7-dioate hydratase: hpaH.
  L-Ribulose 5-phosphate <=> L-Ribulose. ATP + L-Ribulose <=> ADP + L-Ribulose 5-phosphate (R02439, EC 2.7.1.16). Catalysed by L-ribulokinase: araB.
  S-(Hydroxymethyl)glutathione <=> S-Formylglutathione. S-(Hydroxymethyl)glutathione + NAD+ <=> S-Formylglutathione + NADH + H+ (R06983, EC 1.1.1.284). Catalysed by S-(hydroxymethyl)glutathione dehydrogenase / alcohol dehydrogenase: SNSL254_A1741.
  S-Formylglutathione <=> Formate. S-Formylglutathione + H2O <=> Formate + Glutathione (R00527, EC 3.1.2.12). Catalysed by S-formylglutathione hydrolase: fghA (SNSL254_A2385).
  Trimethylamine <=> Trimethylamine N-oxide. Trimethylamine + 2 Ferricytochrome c + H2O <=> Trimethylamine N-oxide + 2 Ferrocytochrome c + 2 H+ (R02560, EC 1.7.2.3). Catalysed by trimethylamine-N-oxide reductase (cytochrome c): torA (SNSL254_A4105).
  Molybdoenzyme molybdenum cofactor <=> Guanylyl molybdenum cofactor. Molybdoenzyme molybdenum cofactor + GTP <=> Guanylyl molybdenum cofactor + Diphosphate (R11581, EC 2.7.7.77). Catalysed by molybdenum cofactor guanylyltransferase: mobA (SNSL254_A4275).
  5-Oxoproline <=> L-Glutamate. ATP + 5-Oxoproline + 2 H2O <=> ADP + Orthophosphate + L-Glutamate (R00251, EC 3.5.2.9). Catalysed by 5-oxoprolinase (ATP-hydrolysing) subunit A: SNSL254_A0774; 5-oxoprolinase (ATP-hydrolysing) subunit B: SNSL254_A0772; 5-oxoprolinase (ATP-hydrolysing) subunit C: SNSL254_A0773.
  Propanoate <=> Propanoyl-CoA. ATP + Propanoate + CoA <=> AMP + Diphosphate + Propanoyl-CoA (R00925, EC 6.2.1.1, 6.2.1.17). Catalysed by acetyl-CoA synthetase: acsA; propionyl-CoA synthetase: prpE (SNSL254_A0411).
  Propanoate <=> Propanoyl phosphate. ATP + Propanoate <=> ADP + Propanoyl phosphate (R01353, EC 2.7.2.1, 2.7.2.15). Catalysed by acetate kinase: ackA; propionate kinase: ackA (SNSL254_A3504); propionate kinase: ackA (SNSL254_A2234).
  D-Tagatose 6-phosphate <=> D-Tagatose 1,6-bisphosphate. D-Tagatose 6-phosphate + ATP <=> D-Tagatose 1,6-bisphosphate + ADP (R03236, EC 2.7.1.11). Catalysed by 6-phosphofructokinase 1: pfkA; 6-phosphofructokinase 2: pfkB.
  D-Tagatose 1,6-bisphosphate <=> D-Glyceraldehyde 3-phosphate. D-Tagatose 1,6-bisphosphate <=> Glycerone phosphate + D-Glyceraldehyde 3-phosphate (R01069, EC 4.1.2.40). Catalysed by tagatose 1,6-diphosphate aldolase GatY/KbaY: SNSL254_A3514; D-tagatose-1,6-bisphosphate aldolase subunit GatZ/KbaZ: SNSL254_A3515.
  D-Tagatose 6-phosphate <=> D-Tagatose 1,6-bisphosphate. CTP + D-Tagatose 6-phosphate <=> CDP + D-Tagatose 1,6-bisphosphate (R03237, EC 2.7.1.11). Catalysed by 6-phosphofructokinase 1: pfkA; 6-phosphofructokinase 2: pfkB.
  D-Tagatose 6-phosphate <=> D-Tagatose 1,6-bisphosphate. UTP + D-Tagatose 6-phosphate <=> UDP + D-Tagatose 1,6-bisphosphate (R03238, EC 2.7.1.11). Catalysed by 6-phosphofructokinase 1: pfkA; 6-phosphofructokinase 2: pfkB.
  D-Tagatose 6-phosphate <=> D-Tagatose 1,6-bisphosphate. ITP + D-Tagatose 6-phosphate <=> IDP + D-Tagatose 1,6-bisphosphate (R03239, EC 2.7.1.11). Catalysed by 6-phosphofructokinase 1: pfkA; 6-phosphofructokinase 2: pfkB.
  myo-Inositol 4-phosphate <=> myo-Inositol. myo-Inositol 4-phosphate + H2O <=> myo-Inositol + Orthophosphate (R01186, EC 3.1.3.25). Catalysed by myo-inositol-1(or 4)-monophosphatase: suhB.
  Glycerone <=> Glycerol. Glycerol + NAD+ <=> Glycerone + NADH + H+ (R01034, EC 1.1.1.6). Catalysed by glycerol dehydrogenase: SNSL254_A3796, SNSL254_A4440.
  4-Aminobutyraldehyde <=> 4-Aminobutanoate. 4-Aminobutyraldehyde + NAD+ + H2O <=> 4-Aminobutanoate + NADH + H+ (R02549, EC 1.2.1.19). Catalysed by aminobutyraldehyde dehydrogenase: ydcW.
  Putrescine <=> N-Acetylputrescine. Acetyl-CoA + Putrescine <=> CoA + N-Acetylputrescine (R01154, EC 2.3.1.57). Catalysed by diamine N-acetyltransferase: speG (SNSL254_A1613).
  Putrescine <=> 4-Aminobutyraldehyde. Putrescine + 2-Oxoglutarate <=> 4-Aminobutyraldehyde + L-Glutamate (R01155, EC 2.6.1.82). Catalysed by putrescine aminotransferase: ygjG.
  3,4-Dihydroxymandelaldehyde <=> 3,4-Dihydroxyphenylethyleneglycol. 3,4-Dihydroxyphenylethyleneglycol + NAD+ <=> 3,4-Dihydroxymandelaldehyde + NADH + H+ (R04880, EC 1.1.1.1). Catalysed by S-(hydroxymethyl)glutathione dehydrogenase / alcohol dehydrogenase: SNSL254_A1741; acetaldehyde dehydrogenase / alcohol dehydrogenase: adhE; alcohol dehydrogenase, propanol-preferring: SNSL254_A1681; alcohol dehydrogenase: fucO (SNSL254_A4327).
  Creatinine <=> N-Methylhydantoin. Creatinine + H2O <=> N-Methylhydantoin + Ammonia (R02922, EC 3.5.4.21). Catalysed by cytosine/creatinine deaminase: SNSL254_A3597.
  L-Glutamate 5-semialdehyde <=> L-Glutamate. L-Glutamate 5-semialdehyde + NAD+ + H2O <=> L-Glutamate + NADH + H+ (R00245, EC 1.2.1.88). Catalysed by RHH-type transcriptional regulator, proline utilization regulon repressor / proline dehydrogenase / delta 1-pyrroline-5-carboxylate dehydrogenase: SNSL254_A1218.
  3'-Phosphoadenylyl sulfate <=> Adenylyl sulfate. 3'-Phosphoadenylyl sulfate + H2O <=> Adenylyl sulfate + Orthophosphate (R00508, EC 3.1.3.7). Catalysed by 3'(2'), 5'-bisphosphate nucleotidase: cysQ (SNSL254_A4768).
  Galactitol <=> Galactitol 1-phosphate. Galactitol + Protein N(pi)-phospho-L-histidine <=> Galactitol 1-phosphate + Protein histidine (R05570, EC 2.7.1.200). Catalysed by galactitol PTS system EIIA component: SNSL254_A1730, SNSL254_A3516, SNSL254_A4065; galactitol PTS system EIIB component: SNSL254_A1727, SNSL254_A3517, SNSL254_A4064; galactitol PTS system EIIC component: SNSL254_A1728, SNSL254_A3518, SNSL254_A4063.
  Galactitol 1-phosphate <=> D-Tagatose 6-phosphate. Galactitol 1-phosphate + NAD+ <=> D-Tagatose 6-phosphate + NADH + H+ (R05571, EC 1.1.1.251). Catalysed by galactitol-1-phosphate 5-dehydrogenase: SNSL254_A3519.
  D-Galactose <=> D-Tagatose (R13545, EC 5.3.1.4). Catalysed by L-arabinose isomerase: araA.
  UDP-L-arabinose <=> UDP-L-arabinofuranose (R09009, EC 5.4.99.9). Catalysed by UDP-galactopyranose mutase: glf.
  Raffinose <=> Sucrose. Raffinose + H2O <=> D-Galactose + Sucrose (R01103, EC 3.2.1.22). Catalysed by alpha-galactosidase: SNSL254_A4644.
  Melibiose <=> D-Glucose. Melibiose + H2O <=> D-Galactose + D-Glucose (R01101, EC 3.2.1.22). Catalysed by alpha-galactosidase: SNSL254_A4644.
  D-Gal alpha 1->6D-Gal alpha 1->6D-Glucose <=> D-Galactose. D-Gal alpha 1->6D-Gal alpha 1->6D-Glucose + H2O <=> D-Galactose + Melibiose (R05549, EC 3.2.1.22). Catalysed by alpha-galactosidase: SNSL254_A4644.
  Raffinose <=> Stachyose. Stachyose + H2O <=> Raffinose + D-Galactose (R03634, EC 3.2.1.22). Catalysed by alpha-galactosidase: SNSL254_A4644.
  sn-Glycerol 3-phosphate <=> Glycerone phosphate. sn-Glycerol 3-phosphate + NAD+ <=> Glycerone phosphate + NADH + H+ (R00842, EC 1.1.1.94). Catalysed by glycerol-3-phosphate dehydrogenase (NAD(P)+): SNSL254_A3980.
  sn-Glycerol 3-phosphate <=> Glycerone phosphate. sn-Glycerol 3-phosphate + NADP+ <=> Glycerone phosphate + NADPH + H+ (R00844, EC 1.1.1.94). Catalysed by glycerol-3-phosphate dehydrogenase (NAD(P)+): SNSL254_A3980.
  sn-Glycerol 3-phosphate <=> Glycerol. ATP + Glycerol <=> ADP + sn-Glycerol 3-phosphate (R00847, EC 2.7.1.30). Catalysed by glycerol kinase: glpK (SNSL254_A4415).
  sn-Glycerol 3-phosphate <=> Glycerone phosphate. sn-Glycerol 3-phosphate + FAD <=> Glycerone phosphate + FADH2 (R00848, EC 1.1.5.3). Catalysed by glycerol-3-phosphate dehydrogenase: SNSL254_A3793; glycerol-3-phosphate dehydrogenase subunit B: glpB (SNSL254_A2470); glycerol-3-phosphate dehydrogenase subunit C: glpC (SNSL254_A2471).
  sn-Glycerol 3-phosphate <=> 1-Acyl-sn-glycerol 3-phosphate. Acyl phosphate + sn-Glycerol 3-phosphate <=> 1-Acyl-sn-glycerol 3-phosphate + Orthophosphate (R12241, EC 2.3.1.275). Catalysed by acyl phosphate:glycerol-3-phosphate acyltransferase: SNSL254_A3467.
  1-Organyl-2-lyso-sn-glycero-3-phosphocholine <=> 1-Radyl-2-acyl-sn-glycero-3-phosphocholine. 1-Radyl-2-acyl-sn-glycero-3-phosphocholine + H2O <=> 1-Organyl-2-lyso-sn-glycero-3-phosphocholine + Carboxylate (R07387, EC 3.1.1.4). Catalysed by phospholipase A1/A2: SNSL254_A4237.
  1,2-Diacyl-sn-glycerol <=> Phosphatidate. ATP + 1,2-Diacyl-sn-glycerol <=> ADP + Phosphatidate (R02240, EC 2.7.1.107). Catalysed by diacylglycerol kinase (ATP): dgkA (SNSL254_A4579).
  N-Acetyl-D-glucosamine 6-phosphate <=> D-Glucosamine 6-phosphate. N-Acetyl-D-glucosamine 6-phosphate + H2O <=> D-Glucosamine 6-phosphate + Acetate (R02059, EC 3.5.1.25). Catalysed by N-acetylglucosamine-6-phosphate deacetylase: nagA2 (SNSL254_A0742).
  N-Acetyl-D-glucosamine 6-phosphate <=> N-Acetyl-D-mannosamine 6-phosphate (R02087, EC 5.1.3.9). Catalysed by N-acylglucosamine-6-phosphate 2-epimerase: SNSL254_A1224, SNSL254_A3600.
  N-Acetyl-D-glucosamine 6-phosphate <=> N-Acetylmuramic acid 6-phosphate. (R)-Lactate + N-Acetyl-D-glucosamine 6-phosphate <=> N-Acetylmuramic acid 6-phosphate + H2O (R08555, EC 4.2.1.126). Catalysed by N-acetylmuramic acid 6-phosphate etherase: murQ (SNSL254_A2774).
  Ethylene glycol <=> Glycolaldehyde. Ethylene glycol + NAD+ <=> Glycolaldehyde + NADH + H+ (R01781, EC 1.1.1.77). Catalysed by lactaldehyde reductase: fucO (SNSL254_A3196).
  Lactosylceramide <=> Globotriaosylceramide. H2O + Globotriaosylceramide <=> D-Galactose + Lactosylceramide (R05961, EC 3.2.1.22). Catalysed by alpha-galactosidase: SNSL254_A4644.
  5-Dehydro-4-deoxy-D-glucuronate <=> (4S)-4,6-Dihydroxy-2,5-dioxohexanoate (R04383, EC 5.3.1.17). Catalysed by 4-deoxy-L-threo-5-hexosulose-uronate ketol-isomerase: kduI (SNSL254_A3249).
  Ethanolamine <=> Acetaldehyde. Ethanolamine <=> Acetaldehyde + Ammonia (R00749, EC 4.3.1.7). Catalysed by ethanolamine ammonia-lyase large subunit: eutB (SNSL254_A2651); ethanolamine ammonia-lyase small subunit: eutC (SNSL254_A2650); ethanolamine utilization protein EutA: eutA (SNSL254_A2652).
  CDP-diacylglycerol <=> Phosphatidylglycerophosphate. CDP-diacylglycerol + sn-Glycerol 3-phosphate <=> CMP + Phosphatidylglycerophosphate (R01801, EC 2.7.8.5). Catalysed by CDP-diacylglycerol---glycerol-3-phosphate 3-phosphatidyltransferase: pgsA (SNSL254_A2108).
  Phosphatidylglycerophosphate <=> Phosphatidylglycerol. Phosphatidylglycerophosphate + H2O <=> Phosphatidylglycerol + Orthophosphate (R02029, EC 3.1.3.27). Catalysed by phosphatidylglycerophosphatase A: pgpA (SNSL254_A0467).
  Cardiolipin <=> Phosphatidylglycerol. 2 Phosphatidylglycerol <=> Cardiolipin + Glycerol (R07390, EC 2.7.8.-). Catalysed by cardiolipin synthase A/B: SNSL254_A0875, SNSL254_A1867.
  D-Glucose 6-phosphate <=> D-Glucose. ATP + D-Glucose <=> ADP + D-Glucose 6-phosphate (R00299, EC 2.7.1.2). Catalysed by glucokinase: glk.
  D-Glucose 6-phosphate <=> D-Fructose 6-phosphate (R00771, EC 5.3.1.9). Catalysed by glucose-6-phosphate isomerase: pgi.
  D-Ornithine <=> Putrescine. D-Ornithine <=> Putrescine + CO2 (R12304, EC 4.1.1.116). Catalysed by D-ornithine/D-lysine decarboxylase: SNSL254_A2548.
  Glutathione <=> Cys-Gly. Glutathione + H2O <=> Cys-Gly + L-Glutamate (R00494, EC 3.4.19.13). Catalysed by gamma-glutamyltranspeptidase / glutathione hydrolase: ggt (SNSL254_A3820).
  Cys-Gly <=> Glycine + L-Cysteine. Cys-Gly + H2O <=> L-Cysteine + Glycine (R00899, EC 3.4.11.1, 3.4.11.2, 3.4.13.-). Catalysed by leucyl aminopeptidase: pepA (SNSL254_A4826); aminopeptidase N: pepN (SNSL254_A1098); dipeptidase D: pepD (SNSL254_A0355).
  Glutathione <=> (5-L-Glutamyl)-L-amino acid. Glutathione + L-Amino acid <=> Cys-Gly + (5-L-Glutamyl)-L-amino acid (R01262, EC 2.3.2.2). Catalysed by gamma-glutamyltranspeptidase / glutathione hydrolase: ggt.
  Glutathione <=> R-S-Glutathione. RX + Glutathione <=> Halide + R-S-Glutathione (R03522, EC 2.5.1.18). Catalysed by glutathione S-transferase: SNSL254_A0934, gst (SNSL254_A1561), SNSL254_A2535, SNSL254_A4612.
  R-S-Glutathione <=> R-S-Cysteinylglycine. R-S-Glutathione + H2O <=> R-S-Cysteinylglycine + L-Glutamate (R03916, EC 2.3.2.2). Catalysed by gamma-glutamyltranspeptidase / glutathione hydrolase: ggt.
  R-S-Cysteinylglycine <=> S-Substituted L-cysteine. R-S-Cysteinylglycine + H2O <=> S-Substituted L-cysteine + Glycine (R04951, EC 3.4.11.1, 3.4.11.2, 3.4.13.-). Catalysed by leucyl aminopeptidase: pepA; aminopeptidase N: pepN; dipeptidase D: pepD.
  Glutathione disulfide <=> Glutathione. 2 Glutathione + NADP+ <=> Glutathione disulfide + NADPH + H+ (R00115, EC 1.8.1.7). Catalysed by glutathione reductase (NADPH): gor (SNSL254_A3869).
  Glutathione disulfide <=> Glutathione. Hydrogen peroxide + 2 Glutathione <=> Glutathione disulfide + 2 H2O (R00274, EC 1.11.1.9). Catalysed by glutathione peroxidase: SNSL254_A1452.
  Tetrathionate <=> Thiosulfate. Tetrathionate + 2 e- <=> 2 Thiosulfate (R10150). Catalysed by tetrathionate reductase subunit A: SNSL254_A1496; tetrathionate reductase subunit B: SNSL254_A1498; tetrathionate reductase subunit C: SNSL254_A1497.
  L-Fucose <=> L-Fuculose (R03163, EC 5.3.1.25, 5.3.1.3). Catalysed by L-fucose/D-arabinose isomerase: fucI (SNSL254_A3201).
  L-Fuculose <=> L-Fuculose 1-phosphate. ATP + L-Fuculose <=> ADP + L-Fuculose 1-phosphate (R03241, EC 2.7.1.51). Catalysed by L-fuculokinase: fucK (SNSL254_A3202).
  L-Fuculose 1-phosphate <=> Glycerone phosphate. L-Fuculose 1-phosphate <=> Glycerone phosphate + (S)-Lactaldehyde (R02262, EC 4.1.2.17). Catalysed by L-fuculose-phosphate aldolase: fucA.
  (R,R)-Tartaric acid <=> Oxaloacetate. (R,R)-Tartaric acid <=> Oxaloacetate + H2O (R00339, EC 4.2.1.32). Catalysed by L(+)-tartrate dehydratase alpha subunit: SNSL254_A3618; L(+)-tartrate dehydratase beta subunit: SNSL254_A3617.
  4-Hydroxy-2-oxoglutarate <=> Glyoxylate. 4-Hydroxy-2-oxoglutarate <=> Pyruvate + Glyoxylate (R00470, EC 4.1.3.42). Catalysed by 2-dehydro-3-deoxyphosphogluconate aldolase / (4S)-4-hydroxy-2-oxoglutarate aldolase: eda.
  L-Asparagine <=> L-Aspartate. ATP + L-Aspartate + Ammonia <=> AMP + Diphosphate + L-Asparagine (R00483, EC 6.3.1.1). Catalysed by aspartate--ammonia ligase: asnA (SNSL254_A4160).
  L-Asparagine <=> L-Aspartate. L-Asparagine + H2O <=> L-Aspartate + Ammonia (R00485, EC 3.5.1.1). Catalysed by L-asparaginase: ansA (SNSL254_A1405), SNSL254_A3353, SNSL254_A3870; L-asparaginase / beta-aspartyl-peptidase: SNSL254_A0915.
  L-Asparagine <=> L-Aspartate. ATP + L-Aspartate + L-Glutamine + H2O <=> AMP + Diphosphate + L-Asparagine + L-Glutamate (R00578, EC 6.3.5.4). Catalysed by asparagine synthase (glutamine-hydrolysing): asnB (SNSL254_A0739).
  ITP <=> IDP. ITP + H2O <=> IDP + Orthophosphate (R00719, EC 3.6.1.73). Catalysed by inosine/xanthosine triphosphatase: SNSL254_A4942.
  ITP <=> IMP. ITP + H2O <=> IMP + Diphosphate (R00720, EC 3.6.1.66). Catalysed by XTP/dITP diphosphohydrolase: rdgB; nucleoside triphosphate diphosphatase: SNSL254_A3170.
  ITP <=> IDP. ATP + IDP <=> ADP + ITP (R00722, EC 2.7.4.6). Catalysed by nucleoside-diphosphate kinase: ndk.
  Ethanol <=> Acetaldehyde. Ethanol + NADP+ <=> Acetaldehyde + NADPH + H+ (R00746, EC 1.1.1.2). Catalysed by alcohol/geraniol dehydrogenase (NADP+): SNSL254_A4834.
  Ethanol <=> Acetaldehyde. Ethanol + NAD+ <=> Acetaldehyde + NADH + H+ (R00754, EC 1.1.1.1). Catalysed by S-(hydroxymethyl)glutathione dehydrogenase / alcohol dehydrogenase: SNSL254_A1741; alcohol dehydrogenase: SNSL254_A2654; acetaldehyde dehydrogenase / alcohol dehydrogenase: adhE; alcohol dehydrogenase, propanol-preferring: SNSL254_A1681; alcohol dehydrogenase: fucO.
  D-Ribose <=> D-Ribose 5-phosphate. ATP + D-Ribose <=> ADP + D-Ribose 5-phosphate (R01051, EC 2.7.1.15). Catalysed by ribokinase: rbsK (SNSL254_A4074), rbsK (SNSL254_A4168).
  ADP-ribose <=> D-Ribose 5-phosphate. ADP-ribose + H2O <=> AMP + D-Ribose 5-phosphate (R01054, EC 3.6.1.13, 3.6.1.-). Catalysed by ADP-ribose diphosphatase: SNSL254_A3443; ADP compounds hydrolase: SNSL254_A3766.
  Butanal <=> Butanoyl-CoA. Butanal + CoA + NAD+ <=> Butanoyl-CoA + NADH + H+ (R01172, EC 1.2.1.10). Catalysed by acetaldehyde dehydrogenase / alcohol dehydrogenase: adhE.
  2-Oxosuccinamate <=> Oxaloacetate. 2-Oxosuccinamate + H2O <=> Oxaloacetate + Ammonia (R00348, EC 3.5.1.3). Catalysed by omega-amidase: SNSL254_A0347.
  Acyl-[acyl-carrier protein] <=> trans-2,3-Dehydroacyl-[acyl-carrier protein]. Acyl-[acyl-carrier protein] + NADP+ <=> trans-2,3-Dehydroacyl-[acyl-carrier protein] + NADPH + H+ (R01404, EC 1.3.1.10). Catalysed by enoyl-[acyl-carrier protein] reductase I: fabI.
  5-Methylcytosine <=> Thymine. 5-Methylcytosine + H2O <=> Thymine + Ammonia (R01411, EC 3.5.4.1). Catalysed by cytosine/creatinine deaminase: SNSL254_A3597.
  2-Dehydro-3-deoxy-D-xylonate <=> Pyruvate. 2-Dehydro-3-deoxy-D-xylonate <=> Pyruvate + Glycolaldehyde (R01782, EC 4.1.2.28). Catalysed by 2-dehydro-3-deoxy-D-pentonate aldolase: SNSL254_A3799.
  D-Xylose <=> D-Xylulose (R01432, EC 5.3.1.5). Catalysed by xylose isomerase: xylA.
  Cob(I)alamin <=> Cobamide coenzyme. ATP + Cob(I)alamin <=> Triphosphate + Cobamide coenzyme (R01492, EC 2.5.1.154, 2.5.1.17). Catalysed by ethanolamine utilization cobalamin adenosyltransferase: eutT (SNSL254_A2660); cob(I)alamin adenosyltransferase: cobO.
  Deoxycytidine <=> dCMP. dCMP + H2O <=> Deoxycytidine + Orthophosphate (R01664, EC 3.1.3.5, 3.1.3.89, 3.1.3.-). Catalysed by 5'-nucleotidase: SNSL254_A0740; 5'/3'-nucleotidase: surE; 5'-deoxynucleotidase: SNSL254_A2517; pyrimidine 5'-nucleotidase: yjjG; 5'-nucleotidase / UDP-sugar diphosphatase: SNSL254_A0547.
  Butanoic acid <=> Butanoyl-CoA. Butanoyl-CoA + Acetate <=> Butanoic acid + Acetyl-CoA (R01179, EC 2.8.3.8). Catalysed by acetate CoA-transferase: SNSL254_A1469.
  Pyridoxal <=> Pyridoxamine. Pyridoxamine + H2O + Oxygen <=> Pyridoxal + Ammonia + Hydrogen peroxide (R01710, EC 1.4.3.5). Catalysed by pyridoxamine 5'-phosphate oxidase: pdxH.
  Pyridoxal <=> Pyridoxine. Pyridoxine + Oxygen <=> Pyridoxal + Hydrogen peroxide (R01711, EC 1.4.3.5). Catalysed by pyridoxamine 5'-phosphate oxidase: pdxH.
  (R)-S-Lactoylglutathione <=> (R)-Lactate. (R)-S-Lactoylglutathione + H2O <=> Glutathione + (R)-Lactate (R01736, EC 3.1.2.6). Catalysed by hydroxyacylglutathione hydrolase: gloB (SNSL254_A0286), SNSL254_A1030.
  2-Keto-D-gluconic acid <=> D-Gluconic acid. D-Gluconic acid + NADP+ <=> 2-Keto-D-gluconic acid + NADPH + H+ (R01739, EC 1.1.1.215). Catalysed by glyoxylate/hydroxypyruvate/2-ketogluconate reductase: SNSL254_A3925.
  O-Acetyl-L-homoserine <=> L-Homoserine. Acetyl-CoA + L-Homoserine <=> CoA + O-Acetyl-L-homoserine (R01776, EC 2.3.1.31). Catalysed by homoserine O-succinyltransferase/O-acetyltransferase: metA.
  Quinate <=> 3-Dehydroquinate. Quinate + NAD+ <=> 3-Dehydroquinate + NADH + H+ (R01872, EC 1.1.1.282). Catalysed by quinate/shikimate dehydrogenase: SNSL254_A1471.
  Glutathionylspermidine <=> Spermidine + Glutathione. ATP + Glutathione + Spermidine <=> ADP + Orthophosphate + Glutathionylspermidine (R01917, EC 6.3.1.8). Catalysed by glutathionylspermidine amidase/synthetase: SNSL254_A3392.
  Glutathionylspermidine <=> Spermidine + Glutathione. Glutathionylspermidine + H2O <=> Glutathione + Spermidine (R01918, EC 3.5.1.78). Catalysed by glutathionylspermidine amidase/synthetase: SNSL254_A3392.
  O-Acetyl-L-homoserine <=> L-Homocysteine. O-Acetyl-L-homoserine + Thiosulfate + Thioredoxin + H+ <=> L-Homocysteine + Sulfite + Thioredoxin disulfide + Acetate (R02026). Catalysed by cystathionine gamma-synthase: metB.
  Mannitol <=> D-Mannitol 1-phosphate. D-Mannitol 1-phosphate + H2O <=> Mannitol + Orthophosphate (R02167, EC 3.1.3.22). Catalysed by mannitol-1-/sugar-/sorbitol-6-phosphatase: SNSL254_A2519; mannitol-1-/sugar-/sorbitol-6-/2-deoxyglucose-6-phosphatase: SNSL254_A1436.
  D-Mannitol 1-phosphate <=> D-Fructose 6-phosphate. D-Mannitol 1-phosphate + NAD+ <=> D-Fructose 6-phosphate + NADH + H+ (R00758, EC 1.1.1.17). Catalysed by mannitol-1-phosphate 5-dehydrogenase: mtlD (SNSL254_A3964).
  Propane-1,2-diol <=> (S)-Lactaldehyde. Propane-1,2-diol + NAD+ <=> (S)-Lactaldehyde + NADH + H+ (R02257, EC 1.1.1.77). Catalysed by lactaldehyde reductase: fucO.
  (S)-Lactaldehyde <=> Methylglyoxal. (S)-Lactaldehyde + NAD+ <=> Methylglyoxal + NADH + H+ (R10715, EC 1.1.1.6). Catalysed by glycerol dehydrogenase: SNSL254_A3796, SNSL254_A4440.
  Arachidonate <=> Phosphatidylcholine. Phosphatidylcholine + H2O <=> 1-Acyl-sn-glycero-3-phosphocholine + Arachidonate (R01317, EC 3.1.1.4). Catalysed by phospholipase A1/A2: SNSL254_A4237.
  Nicotinamide-beta-riboside <=> Nicotinamide. Nicotinamide-beta-riboside + Orthophosphate <=> Nicotinamide + alpha-D-Ribose 1-phosphate (R02294, EC 2.4.2.1). Catalysed by purine-nucleoside phosphorylase: xapA; purine-nucleoside phosphorylase: deoD.
